Teichoic acid biosynthesis - Polaromonas sp. Pch-P
KEGG pathway poo00552
Organism: Polaromonas sp. Pch-P (Prokaryotes > Bacteria > Betaproteobacteria > Polaromonas)
The steps and any description are KEGG's general ones. This genome's genes are matched to them by orthology.
Class: Metabolism > Glycan biosynthesis and metabolism

Reactions:
di-trans,poly-cis-Undecaprenyl diphosphate => di-trans,poly-cis-Undecaprenyl phosphate. di-trans,poly-cis-Undecaprenyl diphosphate + H2O <=> di-trans,poly-cis-Undecaprenyl phosphate + Orthophosphate (R05627, EC 3.6.1.27). Catalysed by undecaprenyl-diphosphatase: F7R28_17075.
UDP-N-acetyl-alpha-D-glucosamine => UDP-2-acetamido-4-dehydro-2,6-dideoxyglucose. UDP-N-acetyl-alpha-D-glucosamine <=> UDP-2-acetamido-4-dehydro-2,6-dideoxyglucose + H2O (R10266, EC 4.2.1.135). Catalysed by UDP-N-acetylglucosamine 4,6-dehydratase: F7R28_05765.
